One subsystem of Lactobacillus reuteri strain LTH5448 (Tjmoutinho/Lactobacillus), a genome-scale metabolic model of Limosilactobacillus reuteri: 4 reactions and 3 genes.
The model file names no subsystems; reactions are grouped by the subsystem or pathway that their identifiers have in BiGG, VMH, KEGG or MetaCyc, so a group may be only a fragment of its pathway.

1. rxn04779, EC 3.5.4.-
   H2O + H+ + Cyromazine ⇌ NH3 + N-Cyclopropylammeline  (cytosol)
   Genes: 1598__SBML_DOT]SBML_DOT__peg_._1954

2. rxn04780, EC 3.5.4.-
   H2O + H+ + N-Cyclopropylammeline ⇌ NH3 + N-Cyclopropylammelide  (cytosol)
   Genes: 1598__SBML_DOT]SBML_DOT__peg_._1954

3. rxn04781, EC 3.5.4.-
   H2O + H+ + N-Cyclopropylammelide ⇌ Cyanuric acid + Cyclopropylamine  (cytosol)
   Genes: 1598__SBML_DOT]SBML_DOT__peg_._1954

4. biuret amidohydrolase, EC 3.5.1.84
   H2O + Biuret ⇌ NH3 + Allophanate  (cytosol)
   Genes: 1598__SBML_DOT]SBML_DOT__peg_._1320 or 1598__SBML_DOT]SBML_DOT__peg_._1968

Subsystem: Atrazine degradation